A KEGG organism pathway
Organism: Listeria ivanovii WSLC3009 (Prokaryotes > Bacteria > Bacilli > Listeria)
Derived from the reference map by orthology, which does not show that the pathway is active here.
Only part of this genome's gene assignments is listed here.

Reactions:
* D-Ornithine <=> 5-Amino-2-oxopentanoic acid. D-Ornithine + 2-Oxo acid <=> 5-Amino-2-oxopentanoic acid + D-Amino acid (R02459, EC 2.6.1.21). Catalysed by D-alanine transaminase: AX25_08450.
* D-Arginine <=> 5-Guanidino-2-oxopentanoate. D-Arginine + 2-Oxo acid <=> 5-Guanidino-2-oxopentanoate + D-Amino acid (R02924, EC 2.6.1.21). Catalysed by D-alanine transaminase: AX25_08450.
* L-Alanine <=> D-Alanine (R00401, EC 5.1.1.1). Catalysed by alanine racemase: AX25_04515.
* D-Alanine <=> Pyruvate. D-Alanine + 2-Oxoglutarate <=> Pyruvate + D-Glutamate (R01148, EC 2.6.1.21). Catalysed by D-alanine transaminase: AX25_08450.
* D-Alanine => D-Alanyl-D-alanine. ATP + 2 D-Alanine <=> ADP + Orthophosphate + D-Alanyl-D-alanine (R01150, EC 6.3.2.4). Catalysed by D-alanine-D-alanine ligase: ddl (AX25_04340).
* D-Alanine <=> Pyruvate. D-Amino acid + Pyruvate <=> 2-Oxo acid + D-Alanine (R01344, EC 2.6.1.21). Catalysed by D-alanine transaminase: AX25_08450.
* D-Alanine => O-D-Alanyl-poly(ribitol phosphate). ATP + D-Alanine + Poly(ribitol phosphate) <=> AMP + Diphosphate + O-D-Alanyl-poly(ribitol phosphate) (R02718, EC 6.1.1.13). Catalysed by D-alanine--poly(phosphoribitol) ligase subunit 1: AX25_05005; D-alanine--poly(phosphoribitol) ligase subunit 2: AX25_04995.
* D-Glutamine => D-Glutamate. D-Glutamine + H2O <=> D-Glutamate + Ammonia (R01579, EC 3.5.1.2). Catalysed by phosphoribosylformylglycinamidine synthase subunit PurQ / glutaminase: AX25_09390.
* D-Glutamate => UDP-N-acetylmuramoyl-L-alanyl-D-glutamate. ATP + UDP-N-acetylmuramoyl-L-alanine + D-Glutamate <=> ADP + Orthophosphate + UDP-N-acetylmuramoyl-L-alanyl-D-glutamate (R02783, EC 6.3.2.9). Catalysed by UDP-N-acetylmuramoylalanine--D-glutamate ligase: murD (AX25_10755).
* N-Acetyl-D-glutamate <=> N-Acetyl-L-glutamate (R13097, EC 5.1.1.25). Catalysed by L-Ala-D/L-Glu epimerase / N-acetyl-D-glutamate racemase: AX25_00910.
* L-Glutamate <=> D-Glutamate (R00260, EC 5.1.1.3). Catalysed by glutamate racemase: AX25_06325.
* D-Phenylalanine <=> Phenylpyruvate. D-Phenylalanine + 2-Oxoglutarate <=> Phenylpyruvate + D-Glutamate (R01582, EC 2.6.1.21). Catalysed by D-alanine transaminase: AX25_08450.
* LL-2,6-Diaminoheptanedioate <=> meso-2,6-Diaminoheptanedioate (R02735, EC 5.1.1.7). Catalysed by diaminopimelate epimerase: AX25_10675.
* meso-2,6-Diaminoheptanedioate => L-Lysine. meso-2,6-Diaminoheptanedioate <=> L-Lysine + CO2 (R00451, EC 4.1.1.20). Catalysed by diaminopimelate decarboxylase: AX25_10340.
* D-Lysine => 6-Amino-2-oxohexanoate. D-Lysine + 2-Oxo acid <=> 6-Amino-2-oxohexanoate + D-Amino acid (R02851, EC 2.6.1.21). Catalysed by D-alanine transaminase: AX25_08450.

Name of this pathway: D-Amino acid metabolism - Listeria ivanovii WSLC3009
KEGG pathway liw00470
Class: Metabolism > Metabolism of other amino acids
